Pathway: Secondary bile acid biosynthesis - Lactiplantibacillus plantarum ZJ316
KEGG pathway lpt00121
Organism: Lactiplantibacillus plantarum ZJ316 (Prokaryotes > Bacteria > Bacilli > Lactiplantibacillus)
Genes are placed on KEGG's reference pathway by orthology. The organism may not use every step.
Class: Metabolism > Lipid metabolism

The secondary bile acids are derived from the primary bile acids by the enzymatic action of intestinal bacteria through the process of deconjugation and dehydroxylation. The secondary bile acids in humans include deoxycholic acid and lithocholic acid, formed from the 7alpha-dehydroxylation of cholic acid and chenodeoxycholic acid, respectively.

Genes:
- cbh (zj316_0150): Choloylglycine hydrolase [K01442; EC 3.5.1.24]
